Pathway: Metabolic pathways - Mesorhizobium sp. 8 (part 5 of 7)
KEGG pathway mesr01100
Organism: Mesorhizobium sp. 8 (Prokaryotes > Bacteria > Alphaproteobacteria > Mesorhizobium)
Projected from a reference pathway through KEGG orthologs, so not all of it need apply to this organism.
Only part of this genome's gene assignments is listed here.

Further reactions
UDP-N-acetyl-alpha-D-glucosamine <=> UDP-2-acetamido-4-dehydro-2,6-dideoxyglucose. UDP-N-acetyl-alpha-D-glucosamine <=> UDP-2-acetamido-4-dehydro-2,6-dideoxyglucose + H2O (R10266, EC 4.2.1.135). Catalysed by UDP-N-acetylglucosamine 4,6-dehydratase: FGU64_22570.
2-trans,6-trans-Farnesal <=> Farnesoic acid. 2-trans,6-trans-Farnesal + NAD+ + H2O <=> Farnesoic acid + NADH + H+ (R08146, EC 1.2.1.3). Catalysed by aldehyde dehydrogenase (NAD+): FGU64_14955, FGU64_16945, FGU64_17010, FGU64_18155.
N-Carbamoyl-L-aspartate <=> (S)-Dihydroorotate. (S)-Dihydroorotate + H2O <=> N-Carbamoyl-L-aspartate (R01993, EC 3.5.2.3). Catalysed by dihydroorotase: FGU64_13720.
Orotate + 5-Phospho-alpha-D-ribose 1-diphosphate <=> Orotidine 5'-phosphate. Orotidine 5'-phosphate + Diphosphate <=> Orotate + 5-Phospho-alpha-D-ribose 1-diphosphate (R01870, EC 2.4.2.10). Catalysed by orotate phosphoribosyltransferase: FGU64_00130.
Orotidine 5'-phosphate <=> UMP. Orotidine 5'-phosphate <=> UMP + CO2 (R00965, EC 4.1.1.23). Catalysed by orotidine-5'-phosphate decarboxylase: pyrF (FGU64_15630).
E-Phenylitaconyl-CoA <=> (2S)-[(R)-Hydroxy(phenyl)methyl]succinyl-CoA. E-Phenylitaconyl-CoA + H2O <=> (2S)-[(R)-Hydroxy(phenyl)methyl]succinyl-CoA (R05599, EC 4.2.1.180). Catalysed by (E)-benzylidenesuccinyl-CoA hydratase: FGU64_18225.
5-Hydroxyisourate <=> 5-Hydroxy-2-oxo-4-ureido-2,5-dihydro-1H-imidazole-5-carboxylate. 5-Hydroxyisourate + H2O <=> 5-Hydroxy-2-oxo-4-ureido-2,5-dihydro-1H-imidazole-5-carboxylate (R06601, EC 3.5.2.17). Catalysed by 5-hydroxyisourate hydrolase: uraH (FGU64_17270).
(S)-Allantoin <=> Allantoate. (S)-Allantoin + H2O <=> Allantoate (R02425, EC 3.5.2.5). Catalysed by allantoinase: puuE (FGU64_17265).
Maleic acid <=> Fumarate (R01087, EC 5.2.1.1). Catalysed by maleate isomerase: eutA (FGU64_08265).
L-Threonine <=> 2-Oxobutanoate. L-Threonine <=> 2-Oxobutanoate + Ammonia (R00996, EC 4.3.1.19). Catalysed by threonine dehydratase: ilvA, eutB, FGU64_16530, FGU64_17760.
S-Adenosyl-L-homocysteine <=> S-Ribosyl-L-homocysteine. S-Adenosyl-L-homocysteine + H2O <=> S-Ribosyl-L-homocysteine + Adenine (R00194, EC 3.2.2.9). Catalysed by adenosylhomocysteine nucleosidase: FGU64_20800.
L-Cystathionine <=> L-Cysteine. L-Cystathionine + H2O <=> L-Cysteine + Ammonia + 2-Oxobutanoate (R01001, EC 4.4.1.1). Catalysed by cystathionine gamma-lyase: FGU64_06320, FGU64_15265.
dUMP <=> dTMP. dUMP + 5,10-Methylenetetrahydrofolate <=> Dihydrofolate + dTMP (R02101, EC 2.1.1.45). Catalysed by thymidylate synthase: FGU64_05995.
L-Tyrosine <=> Tyramine. L-Tyrosine <=> Tyramine + CO2 (R00736, EC 4.1.1.28). Catalysed by aromatic-L-amino-acid/L-tryptophan decarboxylase: FGU64_03595.
Pseudaminic acid <=> CMP-pseudaminic acid. Pseudaminic acid + CTP <=> CMP-pseudaminic acid + Diphosphate (R09843, EC 2.7.7.81). Catalysed by pseudaminic acid cytidylyltransferase: pseF (FGU64_22420).
Very-long-chain acyl-CoA <=> Very-long-chain alpha-carboxyacyl-CoA. ATP + Very-long-chain acyl-CoA + HCO3- <=> ADP + Orthophosphate + Very-long-chain alpha-carboxyacyl-CoA (R13256, EC 6.4.1.-). Catalysed by acetyl-CoA/propionyl-CoA/long-chain acyl-CoA carboxylase, biotin carboxylase, biotin carboxyl carrier protein: FGU64_19980.
(2R)-3-Sulfolactate <=> 3-Sulfopyruvate. (2R)-3-Sulfolactate + NAD+ <=> 3-Sulfopyruvate + NADH + H+ (R07136, EC 1.1.1.37). Catalysed by malate dehydrogenase: mdh.
L-Tyrosine <=> 3-(4-Hydroxyphenyl)pyruvate. L-Tyrosine + 2-Oxoglutarate <=> 3-(4-Hydroxyphenyl)pyruvate + L-Glutamate (R00734, EC 2.6.1.1, 2.6.1.9). Catalysed by aspartate aminotransferase: FGU64_07020, FGU64_10515, FGU64_10690; aspartate aminotransferase: FGU64_03655; histidinol-phosphate aminotransferase: FGU64_00055, FGU64_12400.
3-(4-Hydroxyphenyl)pyruvate <=> Homogentisate. 3-(4-Hydroxyphenyl)pyruvate + Oxygen <=> Homogentisate + CO2 (R02521, EC 1.13.11.27). Catalysed by 4-hydroxyphenylpyruvate dioxygenase: hppD (FGU64_02905).
4-Maleylacetoacetate <=> 4-Fumarylacetoacetate (R03181, EC 5.2.1.2). Catalysed by maleylacetoacetate isomerase: maiA (FGU64_04405).
3-Oxopropanoate <=> Acetyl-CoA. 3-Oxopropanoate + CoA + NAD+ <=> Acetyl-CoA + CO2 + NADH + H+ (R00705, EC 1.2.1.18, 1.2.1.27). Catalysed by malonate-semialdehyde dehydrogenase (acetylating) / methylmalonate-semialdehyde dehydrogenase: FGU64_13260.
3-Oxopropanoate <=> Acetyl-CoA. 3-Oxopropanoate + CoA + NADP+ <=> Acetyl-CoA + CO2 + NADPH + H+ (R00706, EC 1.2.1.18). Catalysed by malonate-semialdehyde dehydrogenase (acetylating) / methylmalonate-semialdehyde dehydrogenase: FGU64_13260.
2-Hydroxy-5-carboxymethylmuconate semialdehyde <=> 5-Carboxymethyl-2-hydroxymuconate. 2-Hydroxy-5-carboxymethylmuconate semialdehyde + NAD+ + H2O <=> 5-Carboxymethyl-2-hydroxymuconate + NADH + H+ (R04418, EC 1.2.1.60). Catalysed by 5-carboxymethyl-2-hydroxymuconic-semialdehyde dehydrogenase: hpaE (FGU64_08650).
Trimethylamine <=> 2-(Methylthio)ethanesulfonate. Trimethylamine + Coenzyme M <=> 2-(Methylthio)ethanesulfonate + Dimethylamine (R09124, EC 2.1.1.250). Catalysed by trimethylamine---corrinoid protein Co-methyltransferase: FGU64_05195, FGU64_05280, FGU64_19670.
D-Galacturonate <=> D-Tagaturonate (R01983, EC 5.3.1.12). Catalysed by glucuronate isomerase: uxaC.
D-Altronate <=> 2-Dehydro-3-deoxy-D-gluconate. D-Altronate <=> 2-Dehydro-3-deoxy-D-gluconate + H2O (R01540, EC 4.2.1.7). Catalysed by altronate dehydratase large subunit: FGU64_19265.
GTP <=> (8S)-3',8-Cyclo-7,8-dihydroguanosine 5'-triphosphate. GTP + S-Adenosyl-L-methionine + Reduced acceptor <=> (8S)-3',8-Cyclo-7,8-dihydroguanosine 5'-triphosphate + 5'-Deoxyadenosine + L-Methionine + Acceptor (R09394, EC 4.1.99.22). Catalysed by GTP 3',8-cyclase: moaA (FGU64_02675).
(8S)-3',8-Cyclo-7,8-dihydroguanosine 5'-triphosphate <=> Precursor Z. (8S)-3',8-Cyclo-7,8-dihydroguanosine 5'-triphosphate + H2O <=> Precursor Z + Diphosphate (R11372, EC 4.6.1.17). Catalysed by cyclic pyranopterin monophosphate synthase: moaC (FGU64_03830).
Molybdopterin <=> Adenylated molybdopterin. ATP + Molybdopterin <=> Diphosphate + Adenylated molybdopterin (R09726, EC 2.7.7.75). Catalysed by molybdopterin adenylyltransferase: moaB (FGU64_22085).
3-Aminopropanal <=> beta-Alanine. 3-Aminopropanal + NAD+ + H2O <=> beta-Alanine + NADH + H+ (R00904, EC 1.2.1.3). Catalysed by aldehyde dehydrogenase (NAD+): FGU64_14955, FGU64_16945, FGU64_17010, FGU64_18155.
UDP-2-acetamido-2-deoxy-alpha-D-ribo-hex-3-uluronate <=> UDP-2-acetamido-3-amino-2,3-dideoxy-alpha-D-glucuronate. UDP-2-acetamido-2-deoxy-alpha-D-ribo-hex-3-uluronate + L-Glutamate <=> UDP-2-acetamido-3-amino-2,3-dideoxy-alpha-D-glucuronate + 2-Oxoglutarate (R10141, EC 2.6.1.98). Catalysed by UDP-2-acetamido-2-deoxy-ribo-hexuluronate aminotransferase: FGU64_22635.
S,S-Dimethyl-beta-propiothetin <=> Dimethyl sulfide + Acrylic acid (R02574, EC 4.4.1.3). Catalysed by dimethylpropiothetin dethiomethylase: FGU64_19555.
UMP <=> UDP. ATP + UMP <=> ADP + UDP (R00158, EC 2.7.4.22). Catalysed by uridylate kinase: FGU64_03910.
1D-myo-Inositol 3-phosphate <=> myo-Inositol. 1D-myo-Inositol 3-phosphate + H2O <=> myo-Inositol + Orthophosphate (R01187, EC 3.1.3.25). Catalysed by myo-inositol-1(or 4)-monophosphatase: FGU64_02795, FGU64_12100, FGU64_19300.
Agmatine <=> Putrescine. Agmatine + H2O <=> Putrescine + Urea (R01157, EC 3.5.3.11). Catalysed by agmatinase: FGU64_13155.
5-Hydroxy-L-tryptophan <=> Serotonin. 5-Hydroxy-L-tryptophan <=> Serotonin + CO2 (R02701, EC 4.1.1.28). Catalysed by aromatic-L-amino-acid/L-tryptophan decarboxylase: FGU64_03595.
3,4-Dihydroxy-L-phenylalanine <=> Dopamine. 3,4-Dihydroxy-L-phenylalanine <=> Dopamine + CO2 (R02080, EC 4.1.1.28). Catalysed by aromatic-L-amino-acid/L-tryptophan decarboxylase: FGU64_03595.
D-Galactose <=> alpha-D-Galactose (R10619, EC 5.1.3.3). Catalysed by aldose 1-epimerase: FGU64_05050.
dTDP-4-oxo-6-deoxy-D-glucose <=> dTDP-4-dehydro-beta-L-rhamnose (R06514, EC 5.1.3.13). Catalysed by dTDP-4-dehydrorhamnose 3,5-epimerase: rfbC (FGU64_15220).
N-Acetylmuramate <=> N-Acetylmuramic acid alpha-1-phosphate. N-Acetylmuramate + ATP <=> N-Acetylmuramic acid alpha-1-phosphate + ADP (R11024, EC 2.7.1.221). Catalysed by N-acetylmuramate 1-kinase: tsaE (FGU64_16025).
Phenylpyruvate <=> L-Phenylalanine. L-Phenylalanine + 2-Oxoglutarate <=> Phenylpyruvate + L-Glutamate (R00694, EC 2.6.1.1, 2.6.1.9). Catalysed by aspartate aminotransferase: FGU64_07020, FGU64_10515, FGU64_10690; aspartate aminotransferase: FGU64_03655; histidinol-phosphate aminotransferase: FGU64_00055, FGU64_12400.
CDP-diacylglycerol <=> Phosphatidylserine. CDP-diacylglycerol + L-Serine <=> CMP + Phosphatidylserine (R01800, EC 2.7.8.8). Catalysed by CDP-diacylglycerol---serine O-phosphatidyltransferase: pssA (FGU64_00270).
L-Ornithine <=> Putrescine. L-Ornithine <=> Putrescine + CO2 (R00670, EC 4.1.1.17). Catalysed by ornithine decarboxylase: FGU64_06375, FGU64_09325.
D-Arginine <=> 5-Guanidino-2-oxopentanoate. D-Arginine + Acceptor + H2O <=> 5-Guanidino-2-oxopentanoate + Ammonia + Reduced acceptor (R11018, EC 1.4.99.6). Catalysed by D-arginine dehydrogenase: FGU64_15660.
UDP-N-acetyl-D-mannosamine <=> UDP-N-acetyl-D-mannosaminouronate. UDP-N-acetyl-D-mannosamine + 2 NAD+ + H2O <=> UDP-N-acetyl-D-mannosaminouronate + 2 NADH + 2 H+ (R03317, EC 1.1.1.336). Catalysed by UDP-N-acetyl-D-mannosaminuronic acid dehydrogenase: wecC (FGU64_22525).
Ubiquinone + NADH + H+ => Ubiquinol + NAD+. Ubiquinone + NADH + H+ + 4 H+ <=> Ubiquinol + NAD+ + 4 H+ (R11945, EC 7.1.1.2). Catalysed by NADH-quinone oxidoreductase subunit F: nuoF (FGU64_05635); NADH-quinone oxidoreductase subunit H: nuoH (FGU64_05620); NADH-quinone oxidoreductase subunit I: nuoI (FGU64_05615); NADH-quinone oxidoreductase subunit K: nuoK (FGU64_05605); NADH-quinone oxidoreductase subunit L: nuoL (FGU64_05600); NADH-quinone oxidoreductase subunit N: nuoN (FGU64_05590).
2-Oxoadipate <=> Glutaryl-CoA. 2-Oxoadipate + CoA + NAD+ <=> Glutaryl-CoA + CO2 + NADH + H+ (R01933, EC 1.2.1.-). Catalysed by dihydrolipoyl dehydrogenase: lpdA, FGU64_13980; 2-oxoglutarate dehydrogenase E2 component (dihydrolipoamide succinyltransferase): odhB.
Malonyl-[acyl-carrier protein] + Hexadecanoyl-[acp] <=> 3-Oxostearoyl-[acp]. Hexadecanoyl-[acp] + Malonyl-[acyl-carrier protein] <=> 3-Oxostearoyl-[acp] + Acyl-carrier protein + CO2 (R07762, EC 2.3.1.179, 2.3.1.41). Catalysed by 3-oxoacyl-[acyl-carrier-protein] synthase I: fabB; 3-oxoacyl-[acyl-carrier-protein] synthase II: fabF, FGU64_05080, FGU64_05085.
3-Oxostearoyl-[acp] <=> (3R)-3-Hydroxyoctadecanoyl-[acyl-carrier protein]. 3-Oxostearoyl-[acp] + NADPH + H+ <=> (3R)-3-Hydroxyoctadecanoyl-[acyl-carrier protein] + NADP+ (R07763, EC 1.1.1.100). Catalysed by 3-oxoacyl-[acyl-carrier protein] reductase: FGU64_08495, FGU64_16940.
(3R)-3-Hydroxyoctadecanoyl-[acyl-carrier protein] <=> (2E)-Octadecenoyl-[acp]. (3R)-3-Hydroxyoctadecanoyl-[acyl-carrier protein] <=> (2E)-Octadecenoyl-[acp] + H2O (R07764, EC 2.3.1.-, 4.2.1.-). Catalysed by 3-hydroxyacyl-[acyl-carrier-protein] dehydratase: fabZ.
(2E)-Octadecenoyl-[acp] <=> Octadecanoyl-[acyl-carrier protein]. (2E)-Octadecenoyl-[acp] + NADH + H+ <=> Octadecanoyl-[acyl-carrier protein] + NAD+ (R07765, EC 1.3.1.9). Catalysed by enoyl-[acyl-carrier protein] reductase I: fabI.
Retinol <=> Retinal. Retinol + NAD+ <=> Retinal + NADH + H+ (R02124, EC 1.1.1.1). Catalysed by alcohol dehydrogenase: FGU64_04410; S-(hydroxymethyl)glutathione dehydrogenase / alcohol dehydrogenase: FGU64_02290.
CoA <=> Acyl-carrier protein. CoA + Apo-[acyl-carrier protein] <=> Adenosine 3',5'-bisphosphate + Acyl-carrier protein (R01625, EC 2.7.8.7). Catalysed by holo-[acyl-carrier protein] synthase: FGU64_00140.
Pantetheine 4'-phosphate <=> Dephospho-CoA. Dephospho-CoA + H2O <=> Pantetheine 4'-phosphate + AMP (R03036, EC 3.6.1.9). Catalysed by nucleoside triphosphate diphosphatase: mazG (FGU64_03660).
Acetoacetyl-CoA <=> Acetoacetate. ATP + Acetoacetate + CoA <=> AMP + Diphosphate + Acetoacetyl-CoA (R01357, EC 6.2.1.16). Catalysed by acetoacetyl-CoA synthetase: FGU64_16860.
Acetoacetyl-CoA <=> (S)-3-Hydroxybutanoyl-CoA. (S)-3-Hydroxybutanoyl-CoA + NADP+ <=> Acetoacetyl-CoA + NADPH + H+ (R01976, EC 1.1.1.157). Catalysed by 3-hydroxybutyryl-CoA dehydrogenase: FGU64_11795.
(S)-3-Hydroxybutanoyl-CoA <=> (R)-3-Hydroxybutanoyl-CoA (R03276, EC 5.1.2.3). Catalysed by 3-hydroxyacyl-CoA dehydrogenase / enoyl-CoA hydratase / 3-hydroxybutyryl-CoA epimerase: FGU64_20630.
(R)-3-Hydroxybutanoyl-CoA <=> Poly-beta-hydroxybutyrate. n (R)-3-Hydroxybutanoyl-CoA <=> Poly-beta-hydroxybutyrate + n CoA (R04254, EC 2.3.1.304). Catalysed by poly[(R)-3-hydroxyalkanoate] polymerase subunit PhaC: phaC (FGU64_02120).
Propanoyl-CoA <=> Enzyme N6-(S-propyldihydrolipoyl)lysine. Propanoyl-CoA + Enzyme N6-(dihydrolipoyl)lysine <=> CoA + Enzyme N6-(S-propyldihydrolipoyl)lysine (R10998, EC 2.3.1.168). Catalysed by 2-oxoisovalerate dehydrogenase E2 component (dihydrolipoyl transacylase): FGU64_13080.
2,5-Dichloro-4-oxohex-2-enedioate <=> 2,5-Dichloro-carboxymethylenebut-2-en-4-olide. 2,5-Dichloro-carboxymethylenebut-2-en-4-olide + H2O <=> 2,5-Dichloro-4-oxohex-2-enedioate (R06835, EC 3.1.1.45). Catalysed by carboxymethylenebutenolidase: FGU64_18265.
L-Glutamate <=> L-Glutamine. L-Glutamine + H2O <=> L-Glutamate + Ammonia (R00256, EC 3.5.1.2, 6.3.5.5). Catalysed by carbamoyl-phosphate synthase large subunit: carB; carbamoyl-phosphate synthase small subunit: carA; phosphoribosylformylglycinamidine synthase subunit PurQ / glutaminase: purQ.
L-Glutamate <=> D-Glutamate (R00260, EC 5.1.1.3). Catalysed by glutamate racemase: FGU64_00725.
2-Oxoglutarate <=> L-Glutamate. 2 L-Glutamate + NADP+ <=> L-Glutamine + 2-Oxoglutarate + NADPH + H+ (R00114, EC 1.4.1.13). Catalysed by glutamate synthase (NADPH) large chain: gltB.
L-Glutamate <=> (S)-1-Pyrroline-5-carboxylate. (S)-1-Pyrroline-5-carboxylate + NAD+ + 2 H2O <=> L-Glutamate + NADH + H+ (R00707, EC 1.2.1.88). Catalysed by RHH-type transcriptional regulator, proline utilization regulon repressor / proline dehydrogenase / delta 1-pyrroline-5-carboxylate dehydrogenase: putA.
2-Oxoglutarate <=> L-Glutamate. L-Glutamate + NAD+ + H2O <=> 2-Oxoglutarate + Ammonia + NADH + H+ (R00243, EC 1.4.1.2). Catalysed by glutamate dehydrogenase: FGU64_13845.
Glyoxylate <=> 2-Hydroxy-3-oxopropanoate. 2 Glyoxylate <=> 2-Hydroxy-3-oxopropanoate + CO2 (R00013, EC 4.1.1.47). Catalysed by tartronate-semialdehyde synthase: gcl (FGU64_01130).
2-Hydroxy-3-oxopropanoate <=> 2-Dehydro-3-deoxy-D-glucarate. 2-Hydroxy-3-oxopropanoate + Pyruvate <=> 2-Dehydro-3-deoxy-D-glucarate (R03277, EC 4.1.2.20). Catalysed by 2-dehydro-3-deoxyglucarate aldolase: FGU64_10625.
Glyoxylate <=> Glycolate. Glycolate + NADP+ <=> Glyoxylate + NADPH + H+ (R00465, EC 1.1.1.79). Catalysed by glyoxylate/hydroxypyruvate reductase: FGU64_20335.
(4R)-4-Hydroxy-2-oxoglutarate <=> L-erythro-4-Hydroxyglutamate. L-erythro-4-Hydroxyglutamate + 2-Oxoglutarate <=> (4R)-4-Hydroxy-2-oxoglutarate + L-Glutamate (R05052, EC 2.6.1.1). Catalysed by aspartate aminotransferase: FGU64_07020, FGU64_10515, FGU64_10690; aspartate aminotransferase: FGU64_03655.
L-erythro-4-Hydroxyglutamate <=> L-1-Pyrroline-3-hydroxy-5-carboxylate. L-1-Pyrroline-3-hydroxy-5-carboxylate + NAD+ + 2 H2O <=> L-erythro-4-Hydroxyglutamate + NADH + H+ (R04444, EC 1.2.1.88). Catalysed by RHH-type transcriptional regulator, proline utilization regulon repressor / proline dehydrogenase / delta 1-pyrroline-5-carboxylate dehydrogenase: putA.
L-erythro-4-Hydroxyglutamate <=> L-1-Pyrroline-3-hydroxy-5-carboxylate. L-1-Pyrroline-3-hydroxy-5-carboxylate + NADP+ + 2 H2O <=> L-erythro-4-Hydroxyglutamate + NADPH + H+ (R04445, EC 1.2.1.88). Catalysed by RHH-type transcriptional regulator, proline utilization regulon repressor / proline dehydrogenase / delta 1-pyrroline-5-carboxylate dehydrogenase: putA.
L-erythro-4-Hydroxyglutamate <=> L-4-Hydroxyglutamate semialdehyde. L-erythro-4-Hydroxyglutamate + NADH + H+ <=> L-4-Hydroxyglutamate semialdehyde + NAD+ + H2O (R05051, EC 1.2.1.88). Catalysed by RHH-type transcriptional regulator, proline utilization regulon repressor / proline dehydrogenase / delta 1-pyrroline-5-carboxylate dehydrogenase: putA.
(4R)-4-Hydroxy-2-oxoglutarate <=> L-erythro-4-Hydroxyglutamate. D-Aspartate + (4R)-4-Hydroxy-2-oxoglutarate <=> Oxaloacetate + L-erythro-4-Hydroxyglutamate (R05053, EC 2.6.1.21). Catalysed by D-alanine transaminase: FGU64_03675.
Glyoxylate <=> Glycolate. Glycolate + Acceptor <=> Glyoxylate + Reduced acceptor (R00476, EC 1.1.99.14). Catalysed by glycolate dehydrogenase FAD-binding subunit: FGU64_20710; glycolate dehydrogenase iron-sulfur subunit: glcF.
Pyridoxine <=> Pyridoxine phosphate. ATP + Pyridoxine <=> ADP + Pyridoxine phosphate (R01909, EC 2.7.1.35). Catalysed by pyridoxine kinase: pdxY (FGU64_12750).
Hydroxypyruvate <=> 2-Hydroxy-3-oxopropanoate (R01394, EC 5.3.1.22). Catalysed by hydroxypyruvate isomerase: hyi (FGU64_01135).
Glycine <=> L-2-Amino-3-oxobutanoic acid. Acetyl-CoA + Glycine <=> CoA + L-2-Amino-3-oxobutanoic acid (R00371, EC 2.3.1.29). Catalysed by glycine C-acetyltransferase: FGU64_02875.
Glycine <=> L-Threonine. L-Threonine <=> Glycine + Acetaldehyde (R00751, EC 4.1.2.48). Catalysed by threonine aldolase: FGU64_09245.
L-Threonine <=> L-2-Amino-3-oxobutanoic acid. L-Threonine + NAD+ <=> L-2-Amino-3-oxobutanoic acid + NADH + H+ (R01465, EC 1.1.1.103). Catalysed by threonine 3-dehydrogenase: FGU64_02880.
Pyruvate <=> (S)-Lactate. (S)-Lactate + 2 Ferricytochrome c <=> Pyruvate + 2 Ferrocytochrome c + 2 H+ (R00196, EC 1.1.2.3). Catalysed by L-lactate dehydrogenase (cytochrome): FGU64_20735.
Acetate <=> Acetyl adenylate. ATP + Acetate <=> Diphosphate + Acetyl adenylate (R00316, EC 6.2.1.1). Catalysed by acetyl-CoA synthetase: FGU64_11380, acs.
Acetyl adenylate <=> Acetyl-CoA. Acetyl adenylate + CoA <=> AMP + Acetyl-CoA (R00236, EC 6.2.1.1). Catalysed by acetyl-CoA synthetase: FGU64_11380, acs.
Acetaldehyde <=> Acetate. Acetaldehyde + NAD+ + H2O <=> Acetate + NADH + H+ (R00710, EC 1.2.1.3). Catalysed by aldehyde dehydrogenase (NAD+): FGU64_14955, FGU64_16945, FGU64_17010, FGU64_18155.
Phosphonoacetaldehyde <=> Phosphonoacetate. Phosphonoacetaldehyde + NAD+ + H2O <=> Phosphonoacetate + NADH + H+ (R04251, EC 1.2.1.-). Catalysed by phosphonoacetaldehyde dehydrogenase: phnY (FGU64_08320).
Phosphonoacetate <=> Acetate. Phosphonoacetate + H2O <=> Acetate + Orthophosphate (R00318, EC 3.11.1.2). Catalysed by phosphonoacetate hydrolase: phnA (FGU64_08325).
Pyruvate <=> (R)-Lactate. (R)-Lactate + 2 Ferricytochrome c <=> Pyruvate + 2 Ferrocytochrome c + 2 H+ (R00197, EC 1.1.2.4). Catalysed by D-lactate dehydrogenase (cytochrome): FGU64_06055.
Acetyl phosphate <=> Acetate. Acetyl phosphate + H2O <=> Acetate + Orthophosphate (R00317, EC 3.6.1.7). Catalysed by acylphosphatase: FGU64_17470.
Pyruvate <=> Acetyl-CoA. Pyruvate + CoA + NAD+ <=> Acetyl-CoA + CO2 + NADH + H+ (R00209, EC 1.2.1.104). Catalysed by pyruvate dehydrogenase E1 component subunit alpha: pdhA (FGU64_03750); pyruvate dehydrogenase E1 component subunit beta: FGU64_03745; dihydrolipoyl dehydrogenase: lpdA, FGU64_13980; pyruvate dehydrogenase E2 component (dihydrolipoyllysine-residue acetyltransferase): FGU64_03740.
Pyruvate <=> L-Cysteine. L-Cysteine + H2O <=> Hydrogen sulfide + Pyruvate + Ammonia (R00782, EC 4.4.1.1, 4.4.1.13). Catalysed by cystathionine gamma-lyase: FGU64_06320, FGU64_15265; cysteine-S-conjugate beta-lyase: FGU64_02605.
L-Cystine <=> Thiocysteine. L-Cystine + H2O <=> Pyruvate + Ammonia + Thiocysteine (R02408, EC 4.4.1.1, 4.4.1.13). Catalysed by cystathionine gamma-lyase: FGU64_06320, FGU64_15265; cysteine-S-conjugate beta-lyase: FGU64_02605.
L-Cysteate <=> 3-Sulfopyruvate. L-Cysteate + 2-Oxoglutarate <=> 3-Sulfopyruvate + L-Glutamate (R02433, EC 2.6.1.1). Catalysed by aspartate aminotransferase: FGU64_07020, FGU64_10515, FGU64_10690; aspartate aminotransferase: FGU64_03655.
Pyruvate <=> D-Alanine. D-Alanine + 2-Oxoglutarate <=> Pyruvate + D-Glutamate (R01148, EC 2.6.1.21). Catalysed by D-alanine transaminase: FGU64_03675.
D-Alanine <=> D-Alanyl-D-alanine. ATP + 2 D-Alanine <=> ADP + Orthophosphate + D-Alanyl-D-alanine (R01150, EC 6.3.2.4). Catalysed by D-alanine-D-alanine ligase: FGU64_06255.
Pyruvate <=> D-Alanine. D-Amino acid + Pyruvate <=> 2-Oxo acid + D-Alanine (R01344, EC 2.6.1.21). Catalysed by D-alanine transaminase: FGU64_03675.
Pyruvate <=> Mercaptopyruvate. Mercaptopyruvate + Thioredoxin <=> Hydrogen sulfide + Pyruvate + Thioredoxin disulfide (R03105, EC 2.8.1.2). Catalysed by thiosulfate/3-mercaptopyruvate sulfurtransferase: sseA (FGU64_03320).
3-Sulfinylpyruvate <=> 3-Sulfino-L-alanine. 3-Sulfino-L-alanine + 2-Oxoglutarate <=> 3-Sulfinylpyruvate + L-Glutamate (R02619, EC 2.6.1.1). Catalysed by aspartate aminotransferase: FGU64_07020, FGU64_10515, FGU64_10690; aspartate aminotransferase: FGU64_03655.
Mercaptopyruvate <=> L-Cysteine. L-Cysteine + 2-Oxoglutarate <=> Mercaptopyruvate + Glutamate (R00896, EC 2.6.1.1). Catalysed by aspartate aminotransferase: FGU64_07020, FGU64_10515, FGU64_10690; aspartate aminotransferase: FGU64_03655.
Phosphoenolpyruvate <=> Pyruvate. Nucleoside triphosphate + Pyruvate <=> NDP + Phosphoenolpyruvate (R02320, EC 2.7.1.40). Catalysed by pyruvate kinase: pyk.
2-Oxoglutarate <=> Succinyl-CoA. 2-Oxoglutarate + CoA + NAD+ <=> Succinyl-CoA + CO2 + NADH + H+ (R08549, EC 1.2.1.105). Catalysed by 2-oxoglutarate dehydrogenase E1 component: FGU64_14000; dihydrolipoyl dehydrogenase: lpdA, FGU64_13980; 2-oxoglutarate dehydrogenase E2 component (dihydrolipoamide succinyltransferase): odhB.
D-Glutamate <=> D-Glutamine. D-Glutamine + H2O <=> D-Glutamate + Ammonia (R01579, EC 3.5.1.2). Catalysed by phosphoribosylformylglycinamidine synthase subunit PurQ / glutaminase: purQ.
2-Hydroxy-6-oxoocta-2,4,7-trienoate <=> 3-Vinylcatechol. 3-Vinylcatechol + Oxygen <=> 2-Hydroxy-6-oxoocta-2,4,7-trienoate (R05404, EC 1.13.11.2). Catalysed by catechol 2,3-dioxygenase: FGU64_00845.
2-Methylpropanoyl-CoA <=> 2-Methylprop-2-enoyl-CoA. 2-Methylpropanoyl-CoA + Acceptor <=> 2-Methylprop-2-enoyl-CoA + Reduced acceptor (R02661, EC 1.3.8.7). Catalysed by acyl-CoA dehydrogenase: FGU64_17210, FGU64_18605.
2-Methylprop-2-enoyl-CoA <=> (S)-3-Hydroxyisobutyryl-CoA. 2-Methylprop-2-enoyl-CoA + H2O <=> (S)-3-Hydroxyisobutyryl-CoA (R04224, EC 4.2.1.17). Catalysed by enoyl-CoA hydratase: FGU64_21990; 3-hydroxyacyl-CoA dehydrogenase / enoyl-CoA hydratase / 3-hydroxybutyryl-CoA epimerase: FGU64_20630.
(S)-3-Hydroxyisobutyrate <=> (S)-Methylmalonate semialdehyde. (S)-3-Hydroxyisobutyrate + NAD+ <=> (S)-Methylmalonate semialdehyde + NADH + H+ (R05066, EC 1.1.1.31). Catalysed by 3-hydroxyisobutyrate dehydrogenase: mmsB (FGU64_05170).
(S)-Methylmalonate semialdehyde <=> Propanoyl-CoA. (S)-Methylmalonate semialdehyde + CoA + NAD+ <=> Propanoyl-CoA + CO2 + NADH + H+ (R00935, EC 1.2.1.27). Catalysed by malonate-semialdehyde dehydrogenase (acetylating) / methylmalonate-semialdehyde dehydrogenase: FGU64_13260.
(S)-Methylmalonate semialdehyde <=> Methylmalonate. (S)-Methylmalonate semialdehyde + NAD+ + H2O <=> Methylmalonate + NADH + H+ (R03869, EC 1.2.1.3). Catalysed by aldehyde dehydrogenase (NAD+): FGU64_14955, FGU64_16945, FGU64_17010, FGU64_18155.
2-Methylpropanoyl-CoA <=> [Dihydrolipoyllysine-residue (2-methylpropanoyl)transferase] S-(2-methylpropanoyl)dihydrolipoyllysine. 2-Methylpropanoyl-CoA + Enzyme N6-(dihydrolipoyl)lysine <=> CoA + [Dihydrolipoyllysine-residue (2-methylpropanoyl)transferase] S-(2-methylpropanoyl)dihydrolipoyllysine (R02662, EC 2.3.1.168). Catalysed by 2-oxoisovalerate dehydrogenase E2 component (dihydrolipoyl transacylase): FGU64_13080.
D-Phenylalanine <=> Phenylpyruvate. D-Phenylalanine + H2O + Quinone <=> Phenylpyruvate + Ammonia + Hydroquinone (R01374, EC 1.4.5.1). Catalysed by D-amino-acid dehydrogenase: FGU64_13270, FGU64_18995, FGU64_20200.
Phenylpyruvate <=> 2-Hydroxyphenylacetate. Phenylpyruvate + Oxygen <=> 2-Hydroxyphenylacetate + CO2 (R01372, EC 1.13.11.27). Catalysed by 4-hydroxyphenylpyruvate dioxygenase: hppD.
D-Phenylalanine <=> Phenylpyruvate. D-Phenylalanine + 2-Oxoglutarate <=> Phenylpyruvate + D-Glutamate (R01582, EC 2.6.1.21). Catalysed by D-alanine transaminase: FGU64_03675.
2-Phenylacetamide <=> Phenylacetic acid. 2-Phenylacetamide + H2O <=> Phenylacetic acid + Ammonia (R02540, EC 3.5.1.4). Catalysed by amidase: FGU64_10925, FGU64_11545, FGU64_15325.
Phenylacetic acid <=> Phenylacetaldehyde. Phenylacetaldehyde + NAD+ + H2O <=> Phenylacetic acid + NADH + H+ (R02536, EC 1.2.1.39). Catalysed by phenylacetaldehyde dehydrogenase: FGU64_08585.
2,5-Dihydroxybenzoate <=> Maleylpyruvate. 2,5-Dihydroxybenzoate + Oxygen <=> Maleylpyruvate (R02656, EC 1.13.11.4). Catalysed by gentisate 1,2-dioxygenase: FGU64_17600.
L-Phenylalanine <=> Phenethylamine. L-Phenylalanine <=> Phenethylamine + CO2 (R00699, EC 4.1.1.28). Catalysed by aromatic-L-amino-acid/L-tryptophan decarboxylase: FGU64_03595.
L-Phenylalanine <=> L-Tyrosine. Tetrahydrobiopterin + L-Phenylalanine + Oxygen <=> Dihydrobiopterin + L-Tyrosine + H2O (R01795, EC 1.14.16.1). Catalysed by phenylalanine-4-hydroxylase: phhA (FGU64_20235).
4-Hydroxyphenylacetaldehyde <=> 4-Hydroxyphenylacetate. 4-Hydroxyphenylacetaldehyde + NAD+ + H2O <=> 4-Hydroxyphenylacetate + NADH + H+ (R02695, EC 1.2.1.39). Catalysed by phenylacetaldehyde dehydrogenase: FGU64_08585.
Mandelonitrile <=> Prunasin. Prunasin + H2O <=> Mandelonitrile + D-Glucose (R02558, EC 3.2.1.21). Catalysed by beta-glucosidase: FGU64_15730.
Prunasin <=> Amygdalin. Prunasin + D-Glucose <=> Amygdalin + H2O (R02985, EC 3.2.1.21). Catalysed by beta-glucosidase: FGU64_15730.
Quercetin <=> Isoquercitrin. Isoquercitrin + H2O <=> Quercetin + beta-D-Glucose (R13065, EC 3.2.1.21). Catalysed by beta-glucosidase: FGU64_15730.
Itaconate <=> Itaconyl-CoA. ATP + Itaconate + CoA <=> ADP + Orthophosphate + Itaconyl-CoA (R02404, EC 6.2.1.5). Catalysed by succinyl-CoA synthetase alpha subunit: sucD; succinyl-CoA synthetase beta subunit: sucC.
2-Deoxy-5-keto-D-gluconic acid 6-phosphate <=> 2-Deoxy-5-keto-D-gluconic acid. 2-Deoxy-5-keto-D-gluconic acid + ATP <=> 2-Deoxy-5-keto-D-gluconic acid 6-phosphate + ADP (R05661, EC 2.7.1.92). Catalysed by 5-dehydro-2-deoxygluconokinase: iolC (FGU64_16180).
D-Fructose 6-phosphate <=> D-Fructose 1,6-bisphosphate. Diphosphate + D-Fructose 6-phosphate <=> Orthophosphate + D-Fructose 1,6-bisphosphate (R00764, EC 2.7.1.90). Catalysed by ATP-dependent phosphofructokinase / diphosphate-dependent phosphofructokinase: FGU64_17140.
D-Ribulose 5-phosphate <=> D-Ribulose. ATP + D-Ribulose <=> ADP + D-Ribulose 5-phosphate (R01526, EC 2.7.1.16, 2.7.1.47). Catalysed by L-ribulokinase: FGU64_20995; D-ribulokinase: FGU64_16695; D-ribulokinase: FGU64_19910.
GTP <=> GMP. GTP + H2O <=> GMP + Diphosphate (R00426, EC 3.6.1.9). Catalysed by nucleoside triphosphate diphosphatase: mazG.
GTP <=> Guanosine 3'-diphosphate 5'-triphosphate. ATP + GTP <=> AMP + Guanosine 3'-diphosphate 5'-triphosphate (R00429, EC 2.7.6.5). Catalysed by GTP diphosphokinase / guanosine-3',5'-bis(diphosphate) 3'-diphosphatase: FGU64_00125.
Guanosine 3',5'-bis(diphosphate) <=> GDP. Guanosine 3',5'-bis(diphosphate) + H2O <=> GDP + Diphosphate (R00336, EC 3.1.7.2). Catalysed by GTP diphosphokinase / guanosine-3',5'-bis(diphosphate) 3'-diphosphatase: FGU64_00125.
GDP <=> GTP. GTP + Pyruvate <=> GDP + Phosphoenolpyruvate (R00430, EC 2.7.1.40). Catalysed by pyruvate kinase: pyk.
